One subsystem of EMBL GEMs Buchnera aphidicola BCc, a genome-scale metabolic model of Buchnera aphidicola BCc: 8 reactions and 2 genes.
The model file names no subsystems; reactions are grouped by the subsystem or pathway that their identifiers have in BiGG, VMH, KEGG or MetaCyc, so a group may be only a fragment of its pathway.

- D-Ribulose 5-phosphate <=> D-Arabinose 5-phosphate in the cytosol. Arabinose-5-phosphate isomerase (EC 5.3.1.13), no gene assigned.
- Galactitol 1-phosphate + NAD+ <=> H+ + NADH + D-Tagatose 6-phosphate in the cytosol. Galactitol-1-phosphate dehydrogenase (EC 1.1.1.251, 1.1.1.), no gene assigned.
- ATP + D-Tagatose 6-phosphate => ADP + H+ + D-Tagatose 1,6-biphosphate in the cytosol. Phosphofructokinase (EC 2.7.1.56), encoded by WP_011672578.1.
- D-Tagatose 1,6-biphosphate <=> Dihydroxyacetone phosphate + Glyceraldehyde 3-phosphate in the cytosol. Tagatose-bisphosphate aldolase (EC 4.1.2.40), no gene assigned.
- Alpha-D-Ribose 1-phosphate <=> Alpha-D-Ribose 5-phosphate in the cytosol. Phosphopentomutase (EC 5.4.2, 5.4.2.2, 5.4.2.7), no gene assigned.
- ATP + CoA + Propionate (n-C3:0) => ADP + Phosphate + Propanoyl-CoA in the cytosol. Acetate-CoA ligase (ADP-forming) (EC 6.2.1.13), no gene assigned.
- Phosphate + Propanoyl-CoA => CoA + Propanoyl phosphate in the cytosol. Phosphate acetyltransferase (EC 2.3.1.8), encoded by WP_011672511.1.
- ADP + Propanoyl phosphate <=> ATP + Propionate (n-C3:0) in the cytosol. Propionate kinase (EC 2.7.2.15), no gene assigned.

Genes: WP_011672578.1, WP_011672511.1

Subsystem: Alternate Carbon Metabolism